One subsystem of AGORA2 Salmonella enterica subsp enterica serovar Schwarzengrund str CVM19633, a genome-scale metabolic model of Salmonella enterica subsp enterica serovar Schwarzengrund str CVM19633, version 2.01: 12 reactions and 19 genes.

- L-alanine ⇌ D-alanine in the cytosol. Alanine Racemase (EC 5.1.1.1), encoded by 439843.8.2014.peg or 439843.8.4454.peg.
- 2 D-alanine + ATP → ADP + D-Alanyl-D-alanine + proton + hydrogenphosphate in the cytosol. D-alanine--D-alanine ligase (EC 6.3.2.4), no gene assigned.
- D-alanine + Flavin adenine dinucleotide oxidized + Water → Flavin adenine dinucleotide reduced + Ammonium + Pyruvate in the cytosol. D-Amino acid dehydrogenase (EC 1.4.99.1), encoded by WP_001266935.1 or SESB_RS14375.
- N-acetyl-L-aspartate(2-) + Water → Acetate + L-aspartate in the cytosol. N-Acetyl-L-Aspartate Amidohydrolase (EC 3.5.1.15), encoded by SESB_RS19220.
- L-aspartate + ATP + L-citrulline → AMP + N(omega)-(L-Arginino)succinate + proton + Diphosphate in the cytosol. Argininosuccinate Synthase (EC 6.3.4.5), encoded by 439843.8.3487_23.peg.
- N(omega)-(L-Arginino)succinate ⇌ L-arginine + Fumarate in the cytosol. Argininosuccinate Lyase (EC 4.3.2.1), encoded by 439843.8.1390_25.peg or 439843.8.4306_26.peg.
- L-aspartate + ATP + L-glutamine + Water → AMP + L-asparagine + L-glutamate + proton + Diphosphate in the cytosol. Asparagine Synthase (Glutamine-Hydrolysing) (EC 6.3.5.4), encoded by 439843.8.924_11.peg.
- L-aspartate + ATP + Ammonium ⇌ ADP + L-asparagine + proton + hydrogenphosphate in the cytosol. L Aspartate ammonia ligase ADP forming, encoded by SESB_RS15365 or WP_000442833.1.
- L-asparagine + Water → L-aspartate + Ammonium in the cytosol. L-Asparagine Amidohydrolase / Cyanoamino Acid Metabolism / Nitrogen Metabolism Ec:3.5.1.1 Ec:3.5.1.38, encoded by 439843.8.1468_16.peg or 439843.8.3296_15.peg or 439843.8.3788_15.peg.
- L-aspartate + ATP + Ammonium → AMP + L-asparagine + proton + Diphosphate in the cytosol. asparagine synthetase (EC 6.3.1.1), encoded by 439843.8.4080.peg.
- L-aspartate → Fumarate + Ammonium in the cytosol. L-aspartase (EC 4.3.1.1), encoded by WP_000069440.1 or SESB_RS10855.
- 2-Oxoglutarate + L-aspartate ⇌ L-glutamate + Oxaloacetate in the cytosol. Aspartate Transaminase (EC 2.6.1.1), encoded by 439843.8.1195.peg or 439843.8.1746.peg.

Subsystem: Alanine and aspartate metabolism